The Consensus Genome-Scale Metabolic Model of Yeast (hongzhonglu/digital_cell_course): Exchange reaction
Organism: Saccharomyces cerevisiae S288C
273 reactions.

Boundary reactions, extracellular, leaves the system: (1->3)-beta-D-glucan; (R)-carnitine; (R)-lactate; (R)-mevalonate; (R)-pantothenate; (R,R)-2,3-butanediol; (S)-3-methyl-2-oxopentanoate; (S)-lactate; (S)-malate; 1-(sn-glycero-3-phospho)-1D-myo-inositol; 1-acylglycerophosphocholine; 2'-deoxyadenosine; 2'-deoxyguanosine; 2'-deoxyinosine; 2'-deoxyuridine; 2-isopropylmalate; 2-methylbutanal; 2-methylbutanol; 2-methylbutyl acetate; 2-oxoglutarate; 2-phenylethanol; 3-methylbutanal; 4-aminobenzoate; 5-aminolevulinate; 5-formyltetrahydrofolic acid; 7,8-diaminononanoate; 8-amino-7-oxononanoate; 9H-xanthine; acetaldehyde; acetate; adenine; adenosine 3',5'-bismonophosphate; adenosine; allantoate; allantoin; trehalose; alpha-D-glucosamine 6-phosphate; biotin; carbon dioxide; choline; citrate; cytidine; cytosine; D-arabinose; D-fructose; D-galactose; D-galacturonate; D-glucitol; D-mannose; D-ribose; D-xylose; decanoate; deoxycytidine; dTTP; episterol; ergosterol; ethanol; ethanolamine; ethyl acetate; fecosterol; FMN; folate; formate; fumarate; gamma-aminobutyrate; glutathione disulfide; glutathione; glycerol; L-glycine; glycolaldehyde; glyoxylate; guanine; guanosine; hexadecanal; hypoxanthine; indol-3-ylacetaldehyde; inosine; isoamyl acetate; isoamylol; isobutanol; isobutyl acetate; isobutyraldehyde; L-alanine; L-arabinitol; L-arabinose; L-arginine; L-asparagine; L-aspartate; L-cysteine; L-glucitol; L-glutamate; L-glutamine; L-histidine; L-homoserine; L-isoleucine; L-leucine; L-lysine; L-methionine; L-phenylalanine; L-proline; L-serine; L-sorbose; L-threonine; L-tryptophan; L-tyrosine; L-valine; lanosterol; laurate; maltose; myo-inositol; N,N'-diformyldityrosine; nicotinate; NMN; octanoate; ornithine; oxaloacetate; palmitate; palmitoleate; pectin; phenethyl acetate; phenylacetaldehyde; putrescine; pyridoxine; pyruvate; riboflavin; S-adenosyl-L-methionine; S-methyl-L-methionine; sn-glycero-3-phosphocholine; spermidine; spermine; stearate; succinate; sucrose; sulphite; taurine; TDP; thiamine; TMP; thymidine; tryptophol; uracil; urea; uridine; xanthosine; xylitol; zymosterol; 14-demethyllanosterol; ergosta-5,7,22,24(28)-tetraen-3beta-ol; butyrate; hexanoate.

Boundary reactions, extracellular, leaves the system: oleate; myristate; raffinose; melibiose; cysteamine; methanol; Ala-Gly; 3-oxalomalate(3-); 6-O-alpha-D-glucopyranosyl-D-fructofuranose; 5-dehydro-D-gluconate; D-tagatose; turanose; D-glucose 6-phosphate; alpha-maltotriose; D-glucose 1-phosphate; methyl alpha-D-glucopyranoside; D-Glucosamine; glycerone; Ala-Gln; Ala-Leu; Gly-Gln; Ala-His; Gly-Asn; Ala-Glu; Gly-Met; Ala-Asp; Gly-Glu; Ala-Thr; Met-Ala; L-citrulline; 2-aminobutanoate; choline phosphate; glycerol 1-phosphate; 2-phospho-D-glyceric acid; GMP; 3-phospho-serine; O-phosphonatooxy-D-serine(2-); diphosphate; triphosphate; phosphoenolpyruvate; N(omega)-phospho-L-arginine; carbamoyl phosphate; O-phosphoethanolamine; cysteamine S-phosphate; guanosine 2'-monophosphate; glycerol 2-phosphate(2-); 3'-GMP; 2-phosphoglycolate; 6-phospho-D-gluconate; D-mannose 6-phosphate; 2',3'-cyclic GMP; O(4)-phospho-L-tyrosine; O-phospho-L-threonine; 3-phosphonato-D-glycerate(3-); adenosine 2'-phosphate; 3'-AMP; 2',3'-cyclic AMP; D-mannose 1-phosphate; AMP; N(alpha)-acetyl-L-methionine; L-Methionine S-oxide; 3-sulfino-L-alanine; N-acetyl-L-cysteine; L-cysteate; 2-hydroxyethane-1-sulfonate; acetoacetate; N-acetyl-L-glutamate; UMP; CMP; thymidine 5'-monophosphate; thymidine 3'-monophosphate; cytidine 2'-phosphate; uridine 2'-phosphate; 3'-UMP; 2',3'-cyclic CMP; 2',3'-cyclic UMP; ethyl hexanoate; ethyl octanoate; ethyl butanoate; hexyl acetate; ethyl decanoate; propanal; propanol; methional; methionol; (4-hydroxyphenyl)acetaldehyde; tyrosol; tyrosyl acetate; methionyl acetate; propyl acetate; ethyl propionate; hydrogen sulfide; alkanesulfonate; taurocholate; ethyl (2S)-lactate; ethyl (2R)-lactate; diethyl succinate; monoethyl succinate; ethyl benzoate; ethyl pyruvate; benzyl acetate; ethyl isobutyrate; ethyl 2-methylbutyrate.

Boundary reactions, extracellular, both ways: ammonium; D-glucose; H+; iron(2+); oxygen; phosphate; potassium; sodium; sulphate; H2O; chloride; Cu2(+); Mn(2+); Zn(2+); Mg(2+); Ca(2+).

Boundary reactions, extracellular, closed by default: bicarbonate.

Boundary reactions, cytoplasm, leaves the system: biomass.

Boundary reactions, cytoplasm, closed by default: lipid backbone; lipid chain.